# Taurine and hypotaurine metabolism - Bifidobacterium animalis subsp. lactis BB-12
KEGG pathway bbb00430
Organism: Bifidobacterium animalis subsp. lactis BB-12 (Prokaryotes > Bacteria > Actinomycetota > Bifidobacterium)
Derived from the reference map by orthology, which does not show that the pathway is active here.
Class: Metabolism > Metabolism of other amino acids

Phosphate acetyltransferase-acetate kinase pathway, acetyl-CoA => acetate (module M00579, complete in this genome)
1) Acetyl-CoA <=> Acetyl phosphate. Acetyl-CoA + Orthophosphate <=> CoA + Acetyl phosphate (R00230, EC 2.3.1.8). Catalysed by phosphate acetyltransferase: pta (BIF_00008).
2) Acetyl phosphate <=> Acetate. ATP + Acetate <=> ADP + Acetyl phosphate (R00315, EC 2.7.2.1). Catalysed by acetate kinase: BIF_00693.

Modules complete in this genome
- Phosphate acetyltransferase-acetate kinase pathway, acetyl-CoA => acetate (M00579)
